Path2Models BMID000000142339: Chloroalkane and chloroalkene degradation
Organism: Mycobacterium canettii CIPT 140070017
5 reactions and 6 genes.
The model assigns no subsystems; reactions are grouped by the KEGG pathway of their KEGG reaction, so a group may be only a fragment of its pathway. Arrows are two-way because the pipeline did not curate directions.

reaction | equation | compartment | EC | gene rule | PMID
MNXR16045_i: trans-1,3-Dichloropropene chlorohydrolase | H2O + (E)-1,3-dichloropropene ⇌ H(+) + Cl(-) + 3-chloroprop-2-en-1-ol | intracellular | 3.8.1.5 | BN45_50096 or BN45_50630 or BN45_50969 | -
MNXR15972_i: trans-3-Chloro-2-propene-1-ol:NAD+ oxidoreductase | H(+) + NADH(2-) + trans-3-Chloroallyl aldehyde ⇌ 3-chloroprop-2-en-1-ol + NAD(+) | intracellular | 1.1.1.1 | BN45_20030 or BN45_50127 or BN45_60074 | -
MNXR15973_i: cis-3-chloro-2-propene-1-ol:NAD+ oxidoreductase | H(+) + NADH(2-) + cis-3-Chloroallyl aldehyde ⇌ cis-3-chloroprop-2-en-1-ol + NAD(+) | intracellular | 1.1.1.1 | BN45_20030 or BN45_50127 or BN45_60074 | -
MNXR16046_i: cis-1,3-Dichloropropene chlorohydrolase | H2O + (Z)-1,3-dichloropropene ⇌ H(+) + Cl(-) + cis-3-chloroprop-2-en-1-ol | intracellular | 3.8.1.5 | BN45_50096 or BN45_50630 or BN45_50969 | -
MNXR9958_i: 1,2-Dichloroethane halidohydrolase | H2O + 1,2-dichloroethane ⇌ H(+) + 2-chloroethanol + Cl(-) | intracellular | 3.8.1.5 | BN45_50096 or BN45_50630 or BN45_50969 | -

Genes: BN45_50096, BN45_50630, BN45_50969, BN45_20030, BN45_50127, BN45_60074